EMBL GEMs Lactobacillus buchneri CD034: Histidine metabolism
Organism: Lactobacillus buchneri CD034
11 reactions and 13 genes.
The model file names no subsystems; reactions are grouped by the subsystem or pathway that their identifiers have in BiGG, VMH, KEGG or MetaCyc, so a group may be only a fragment of its pathway.

- Allantoate + H2O <=> (-)-Ureidoglycolate + Urea in the cytosol. Allantoate amidinohydrolase  reversible (EC 3.5.3.4), encoded by WP_014940706.1.
- ATP + Alpha-D-Ribose 5-phosphate <=> AMP + H+ + 5-Phospho-alpha-D-ribose 1-diphosphate in the cytosol. Phosphoribosylpyrophosphate synthetase (EC 2.7.6.1), encoded by KE627_RS09605 or KE627_RS02010.
- ATP + 5-Phospho-alpha-D-ribose 1-diphosphate => Diphosphate + 1-(5-Phosphoribosyl)-ATP in the cytosol. ATP phosphoribosyltransferase (EC 2.4.2.17), encoded by hisG.
- H2O + 1-(5-Phosphoribosyl)-ATP => H+ + Diphosphate + 1-(5-Phosphoribosyl)-AMP in the cytosol. Phosphoribosyl-ATP pyrophosphatase (EC 3.6.1.31), encoded by hisE or WP_014939638.1.
- H2O + 1-(5-Phosphoribosyl)-AMP => 1-(5-Phosphoribosyl)-5-[(5-phosphoribosylamino)methylideneamino]imidazole-4-carboxamide in the cytosol. Phosphoribosyl-AMP cyclohydrolase (EC 3.5.4.19), encoded by WP_014939638.1.
- 1-(5-Phosphoribosyl)-5-[(5-phosphoribosylamino)methylideneamino]imidazole-4-carboxamide <=> 5-[(5-phospho-1-deoxyribulos-1-ylamino)methylideneamino]-1-(5-phosphoribosyl)imidazole-4-carboxamide in the cytosol. 1-(5-phosphoribosyl)-5-[(5-phosphoribosylamino)methylideneamino)imidazole-4-carboxamide isomerase (EC 5.3.1.16), encoded by WP_014939636.1.
- L-Glutamine + 5-[(5-phospho-1-deoxyribulos-1-ylamino)methylideneamino]-1-(5-phosphoribosyl)imidazole-4-carboxamide => 5-Amino-1-(5-Phospho-D-ribosyl)imidazole-4-carboxamide + D-erythro-1-(Imidazol-4-yl)glycerol 3-phosphate + L-Glutamate + H+ in the cytosol. Imidazole-glycerol-3-phosphate synthase (EC 4.1.3.-), encoded by WP_014939635.1 and WP_014939637.1.
- D-erythro-1-(Imidazol-4-yl)glycerol 3-phosphate => H2O + 3-(Imidazol-4-yl)-2-oxopropyl phosphate in the cytosol. Imidazoleglycerol-phosphate dehydratase (EC 4.2.1.19), encoded by hisB.
- L-Glutamate + 3-(Imidazol-4-yl)-2-oxopropyl phosphate => 2-Oxoglutarate + L-Histidinol phosphate in the cytosol. Histidinol-phosphate transaminase (EC 2.6.1.9), encoded by WP_014940383.1.
- H2O + L-Histidinol phosphate => L-Histidinol + Phosphate in the cytosol. Histidinol-phosphatase (EC 3.1.3.15), encoded by WP_044502613.1.
- H2O + L-Histidinol + 2 NAD+ => 3 H+ + L-Histidine + 2 NADH in the cytosol. Histidinol dehydrogenase (EC 1.1.1.23), encoded by WP_014939591.1.

Genes: WP_014940706.1, hisG, WP_014939591.1, WP_044502613.1, WP_014940383.1, WP_014939635.1, WP_014939637.1, hisB, WP_014939638.1, hisE, WP_014939636.1, KE627_RS09605, KE627_RS02010